KBase model GCF_000412695.1: Benzoate degradation
Organism: Metapseudomonas resinovorans NBRC 106553
10 reactions and 23 genes.
The model file names no subsystems; reactions are grouped by the subsystem or pathway that their identifiers have in BiGG, VMH, KEGG or MetaCyc, so a group may be only a fragment of its pathway.

reaction | equation | compartment | EC | gene rule | PMID
(S)-3-Hydroxybutanoyl-CoA:NADP+ oxidoreductase | NADP + (S)-3-Hydroxybutyryl-CoA <-> NADPH + H+ + Acetoacetyl-CoA | cytosol | 1.1.1.157 | PCA10_RS02065 and PCA10_RS14645 | -
benzoate 1,2-dioxygenase | NADH + O2 + H+ + Benzoate -> NAD + cis-1,2-dihydroxybenzoate | cytosol | 1.14.12.10 | (PCA10_RS07415 and PCA10_RS15310 and PCA10_RS28220) or (PCA10_RS07420 and PCA10_RS15315 and PCA10_RS28225) | -
(1R,6S)-1,6-dihydroxycyclohexa-2,4-diene-1-carboxylate:NAD+ oxidoreductase (decarboxylating) | NAD + cis-1,2-dihydroxybenzoate -> NADH + CO2 + Catechol | cytosol | 1.3.1.25 | PCA10_RS15300 | -
Catechol:oxygen 1,2-oxidoreductase(decyclizing) | O2 + Catechol -> 2 H+ + cis,cis-Muconate | cytosol | 1.13.11.1 | PCA10_RS08875 and PCA10_RS07365 | -
Protocatechuate:oxygen 3,4-oxidoreductase (decyclizing) | O2 + Protocatechuate -> 2 H+ + 3-Carboxy-cis,cis-muconate | cytosol | 1.13.11.3 | PCA10_RS15350 or PCA10_RS15355 | -
2-Carboxy-2,5-dihydro-5-oxofuran-2-acetate lyase (decyclizing) | 4-Carboxymuconolactone <-> H+ + 3-Carboxy-cis,cis-muconate | cytosol | 5.5.1.2 | PCA10_RS12900 | -
4-Carboxymuconolactone carboxy-lyase | H+ + 4-Carboxymuconolactone -> CO2 + 3-oxoadipate-enol-lactone | cytosol | 4.1.1.44 | PCA10_RS12910 and PCA10_RS07025 and PCA10_RS04985 | -
4-Carboxymethylbut-3-en-4-olide enol-lactonohydrolase | H2O + 3-oxoadipate-enol-lactone -> H+ + 3-Oxoadipate | cytosol | 3.1.1.24 | PCA10_RS03670 and PCA10_RS12905 and PCA10_RS13460 and PCA10_RS14975 and PCA10_RS08545 | -
4-oxalocrotonate tautomerase | 2-Hydroxymuconate -> 4-Oxalocrotonate | cytosol | 5.3.2.-, 5.3.2.6 | PCA10_RS06095 | -
rxn03898 | NADPH + O2 + H+ + Benzoate -> NADP + cis-1,2-dihydroxybenzoate | cytosol | 1.14.12.10 | (PCA10_RS07415 and PCA10_RS15310 and PCA10_RS28220) or (PCA10_RS07420 and PCA10_RS15315 and PCA10_RS28225) | -